SRR9206004.asm1 (Gibbons-Lab/2021_microbiome_course_data): Lipids
Organism: an organism or community that the file does not name
5 reactions and 6 genes.
The model file names no subsystems; reactions are grouped by the subsystem or pathway that their identifiers have in BiGG, VMH, KEGG or MetaCyc, so a group may be only a fragment of its pathway.

reaction | equation | compartment | EC | gene rule | PMID
Acetyl CoA C acyltransferase  decanoyl CoA | Acetyl-CoA + Decanoyl CoA ⇌ 3-Oxododecanoyl-CoA + Coenzyme A | cytosol | 2.3.1.16 | - | -
Acyl CoA dehydrogenase  2 methylbutnoyl CoA | 2 2-Methylbutanoyl-CoA + O2 → 2 Trans-2-Methylbut-2-enoyl-CoA + 2 H2O | cytosol | 1.3.99.2 | k141_36_71 | -
Acyl CoA dehydrogenase  decanoyl CoA | Decanoyl CoA + Nicotinamide adenine dinucleotide ⇌ Trans-Dec-2-enoyl-CoA + H+ + Nicotinamide adenine dinucleotide - reduced | cytosol | 1.3.99.3 | k141_36_71 | -
Acyl-CoA dehydrogenase (hexadecanoyl-CoA) | Nicotinamide adenine dinucleotide + Palmitoyl-CoA (n-C16:0CoA) ⇌ H+ + Trans-Hexadec-2-enoyl-CoA + Nicotinamide adenine dinucleotide - reduced | cytosol | - | k141_36_71 | -
B-ketoacyl synthetase (n-C14:0) | Acetyl-CoA + 17 H+ + 6 Malonyl CoA + 12 Nicotinamide adenine dinucleotide phosphate - reduced → 6 CO2 + 7 Coenzyme A + 5 H2O + 12 Nicotinamide adenine dinucleotide phosphate + Tetradecanoate (n-C14:0) | cytosol | 2.3.1.41 | (k141_12_431 and k141_14_114 and k141_1_460 and k141_24_26) or (k141_12_431 and k141_14_114 and k141_1_460 and k141_24_26 and k141_33_73) | -